Generated by homology with MetaCyc database (JunGeng/Microbiota-D3): reductive TCA cycle I
Organism: Streptococcus gordonii str. Challis substr. CH1
4 reactions and 3 genes.

1. citrate hydro-lyase;citrate dehydratase;citrate hydro-lyase (cis-aconitate-forming);aconitase;aconitate hydratase;Cytoplasmic aconitate hydratase
   citrate ⇌ cis-aconitate + H2O  (system)
   Genes: WP_012130676.1

2. D-threo-isocitrate hydro-lyase (cis-aconitate-forming);aconitate hydratase;aconitase
   cis-aconitate + H2O ⇌ D-threo-isocitrate  (system)
   Genes: WP_012130676.1

3. phosphoenolpyruvate synthetase;pyruvate, water dikinase, EC 2.7.9.2
   ATP + pyruvate + H2O ⇌ AMP + phosphoenolpyruvate + 2 H+ + phosphate  (system)
   Genes: WP_012000359.1

4. phosphoenolpyruvate carboxylase, EC 4.1.1.31
   hydrogencarbonate + phosphoenolpyruvate → oxaloacetate + phosphate  (system)
   Genes: WP_012000224.1

Genes: WP_012130676.1, WP_012000359.1, WP_012000224.1